Geraniol degradation in Staphylococcus aureus (strain NCTC 8325)
Subsystem of Path2Models BMID000000141098, a genome-scale metabolic model of Staphylococcus aureus (strain NCTC 8325). It holds 3 reactions and 2 genes.
The model assigns no subsystems; reactions are grouped by the KEGG pathway of their KEGG reaction, so a group may be only a fragment of its pathway. Arrows are two-way because the pipeline did not curate directions.

reaction | equation | compartment | EC | gene rule | PMID
3-methylcrotonyl-CoA:acetyl-CoA C-acyltransferase | CoA + 5-methyl-3-oxo-4-hexenoyl-CoA <-> acetyl-CoA(4-) + 3-methylbut-2-enoyl-CoA | intracellular | 2.3.1.16 | SAOUHSC_00195 | -
7-methyl-3-oxo-6-octenoyl-CoA:acetyl-CoA C-acyltransferase | CoA + 7-methyl-3-oxooct-6-enoyl-CoA OK <-> acetyl-CoA(4-) + 5-methylhex-4-enoyl-CoA | intracellular | 2.3.1.-, 2.3.1.16 | SAOUHSC_00195 | -
R08092 | FADH2 + (2E)-5-methylhexa-2,4-dienoyl-CoA <-> 5-methylhex-4-enoyl-CoA + FAD | intracellular | 1.3.99.- | SAOUHSC_00139 | -

Genes: SAOUHSC_00195, SAOUHSC_00139